A KEGG organism pathway
Organism: Azoarcus sp. DN11 (Prokaryotes > Bacteria > Betaproteobacteria > Azoarcus)
Projected from a reference pathway through KEGG orthologs, so not all of it need apply to this organism.

Reactions
UDP-N-acetyl-alpha-D-glucosamine => UDP-N-acetyl-3-(1-carboxyvinyl)-D-glucosamine. Phosphoenolpyruvate + UDP-N-acetyl-alpha-D-glucosamine <=> UDP-N-acetyl-3-(1-carboxyvinyl)-D-glucosamine + Orthophosphate (R00660, EC 2.5.1.7). Catalysed by UDP-N-acetylglucosamine 1-carboxyvinyltransferase: murA (CDA09_04275).
UDP-N-acetyl-3-(1-carboxyvinyl)-D-glucosamine => UDP-N-acetylmuramate. UDP-N-acetylmuramate + NAD+ <=> UDP-N-acetyl-3-(1-carboxyvinyl)-D-glucosamine + NADH + H+ (R03191, EC 1.3.1.98). Catalysed by UDP-N-acetylmuramate dehydrogenase: CDA09_21085.
UDP-N-acetylmuramate => UDP-N-acetylmuramoyl-L-alanine. ATP + UDP-N-acetylmuramate + L-Alanine <=> ADP + Orthophosphate + UDP-N-acetylmuramoyl-L-alanine (R03193, EC 6.3.2.8). Catalysed by UDP-N-acetylmuramate--alanine ligase: CDA09_18180.
UDP-N-acetylmuramoyl-L-alanine => UDP-N-acetylmuramoyl-L-alanyl-D-glutamate. ATP + UDP-N-acetylmuramoyl-L-alanine + D-Glutamate <=> ADP + Orthophosphate + UDP-N-acetylmuramoyl-L-alanyl-D-glutamate (R02783, EC 6.3.2.9). Catalysed by UDP-N-acetylmuramoylalanine--D-glutamate ligase: CDA09_18195.
UDP-N-acetylmuramoyl-L-alanyl-gamma-D-glutamyl-L-lysine + D-Alanyl-D-alanine => UDPMurNAc(oyl-L-Ala-D-gamma-Glu-L-Lys-D-Ala-D-Ala). ATP + UDP-N-acetylmuramoyl-L-alanyl-gamma-D-glutamyl-L-lysine + D-Alanyl-D-alanine <=> ADP + Orthophosphate + UDPMurNAc(oyl-L-Ala-D-gamma-Glu-L-Lys-D-Ala-D-Ala) (R04573, EC 6.3.2.10). Catalysed by UDP-N-acetylmuramoyl-tripeptide--D-alanyl-D-alanine ligase: CDA09_18205.
UDPMurNAc(oyl-L-Ala-D-gamma-Glu-L-Lys-D-Ala-D-Ala) + di-trans,poly-cis-Undecaprenyl phosphate => MurAc(oyl-L-Ala-D-gamma-Glu-L-Lys-D-Ala-D-Ala)-diphospho-undecaprenol. UDPMurNAc(oyl-L-Ala-D-gamma-Glu-L-Lys-D-Ala-D-Ala) + di-trans,poly-cis-Undecaprenyl phosphate <=> UMP + MurAc(oyl-L-Ala-D-gamma-Glu-L-Lys-D-Ala-D-Ala)-diphospho-undecaprenol (R05629, EC 2.7.8.13). Catalysed by phospho-N-acetylmuramoyl-pentapeptide-transferase: CDA09_18200.
MurAc(oyl-L-Ala-D-gamma-Glu-L-Lys-D-Ala-D-Ala)-diphospho-undecaprenol => Undecaprenyl-diphospho-N-acetylmuramoyl-(N-acetylglucosamine)-L-alanyl-gamma-D-glutamyl-L-lysyl-D-alanyl-D-alanine. MurAc(oyl-L-Ala-D-gamma-Glu-L-Lys-D-Ala-D-Ala)-diphospho-undecaprenol + UDP-N-acetyl-alpha-D-glucosamine <=> Undecaprenyl-diphospho-N-acetylmuramoyl-(N-acetylglucosamine)-L-alanyl-gamma-D-glutamyl-L-lysyl-D-alanyl-D-alanine + UDP (R05662, EC 2.4.1.227). Catalysed by UDP-N-acetylglucosamine--N-acetylmuramyl-(pentapeptide) pyrophosphoryl-undecaprenol N-acetylglucosamine transferase: murG (CDA09_18185).
UDP-N-acetylmuramoyl-L-alanyl-D-glutamate => UDP-N-acetylmuramoyl-L-alanyl-gamma-D-glutamyl-meso-2,6-diaminopimelate. ATP + UDP-N-acetylmuramoyl-L-alanyl-D-glutamate + meso-2,6-Diaminoheptanedioate <=> ADP + Orthophosphate + UDP-N-acetylmuramoyl-L-alanyl-gamma-D-glutamyl-meso-2,6-diaminopimelate (R02788, EC 6.3.2.13). Catalysed by UDP-N-acetylmuramoyl-L-alanyl-D-glutamate--2,6-diaminopimelate ligase: CDA09_18210.
UDP-N-acetylmuramoyl-L-alanyl-gamma-D-glutamyl-meso-2,6-diaminopimelate + D-Alanyl-D-alanine => UDP-N-acetylmuramoyl-L-alanyl-D-glutamyl-6-carboxy-L-lysyl-D-alanyl-D-alanine. ATP + UDP-N-acetylmuramoyl-L-alanyl-gamma-D-glutamyl-meso-2,6-diaminopimelate + D-Alanyl-D-alanine <=> ADP + Orthophosphate + UDP-N-acetylmuramoyl-L-alanyl-D-glutamyl-6-carboxy-L-lysyl-D-alanyl-D-alanine (R04617, EC 6.3.2.10). Catalysed by UDP-N-acetylmuramoyl-tripeptide--D-alanyl-D-alanine ligase: CDA09_18205.
UDP-N-acetylmuramoyl-L-alanyl-D-glutamyl-6-carboxy-L-lysyl-D-alanyl-D-alanine + di-trans,poly-cis-Undecaprenyl phosphate => Undecaprenyl-diphospho-N-acetylmuramoyl-L-alanyl-D-glutamyl-meso-2,6-diaminopimeloyl-D-alanyl-D-alanine. UDP-N-acetylmuramoyl-L-alanyl-D-glutamyl-6-carboxy-L-lysyl-D-alanyl-D-alanine + di-trans,poly-cis-Undecaprenyl phosphate <=> UMP + Undecaprenyl-diphospho-N-acetylmuramoyl-L-alanyl-D-glutamyl-meso-2,6-diaminopimeloyl-D-alanyl-D-alanine (R05630, EC 2.7.8.13). Catalysed by phospho-N-acetylmuramoyl-pentapeptide-transferase: CDA09_18200.
Undecaprenyl-diphospho-N-acetylmuramoyl-L-alanyl-D-glutamyl-meso-2,6-diaminopimeloyl-D-alanyl-D-alanine => Undecaprenyl-diphospho-N-acetylmuramoyl-(N-acetylglucosamine)-L-alanyl-D-glutamyl-meso-2,6-diaminopimeloyl-D-alanyl-D-alanine. Undecaprenyl-diphospho-N-acetylmuramoyl-L-alanyl-D-glutamyl-meso-2,6-diaminopimeloyl-D-alanyl-D-alanine + UDP-N-acetyl-alpha-D-glucosamine <=> Undecaprenyl-diphospho-N-acetylmuramoyl-(N-acetylglucosamine)-L-alanyl-D-glutamyl-meso-2,6-diaminopimeloyl-D-alanyl-D-alanine + UDP (R05032, EC 2.4.1.227). Catalysed by UDP-N-acetylglucosamine--N-acetylmuramyl-(pentapeptide) pyrophosphoryl-undecaprenol N-acetylglucosamine transferase: murG.
UDP-N-acetyl-3-(1-carboxyvinyl)-D-glucosamine => UDP-N-acetylmuramate. UDP-N-acetylmuramate + NADP+ <=> UDP-N-acetyl-3-(1-carboxyvinyl)-D-glucosamine + NADPH + H+ (R03192, EC 1.3.1.98). Catalysed by UDP-N-acetylmuramate dehydrogenase: CDA09_21085.
D-Alanine <=> D-Alanyl-D-alanine. ATP + 2 D-Alanine <=> ADP + Orthophosphate + D-Alanyl-D-alanine (R01150, EC 6.3.2.4). Catalysed by D-alanine-D-alanine ligase: CDA09_18175.
di-trans,poly-cis-Undecaprenol => di-trans,poly-cis-Undecaprenyl phosphate. ATP + di-trans,poly-cis-Undecaprenol <=> ADP + di-trans,poly-cis-Undecaprenyl phosphate (R05626, EC 2.7.1.66). Catalysed by undecaprenol kinase: CDA09_20270.
trans,trans-Farnesyl diphosphate => di-trans,poly-cis-Undecaprenyl diphosphate. trans,trans-Farnesyl diphosphate + 8 Isopentenyl diphosphate <=> di-trans,poly-cis-Undecaprenyl diphosphate + 8 Diphosphate (R06447, EC 2.5.1.31). Catalysed by undecaprenyl diphosphate synthase: uppS (CDA09_07070).
di-trans,poly-cis-Undecaprenyl diphosphate => di-trans,poly-cis-Undecaprenyl phosphate. di-trans,poly-cis-Undecaprenyl diphosphate + H2O <=> di-trans,poly-cis-Undecaprenyl phosphate + Orthophosphate (R05627, EC 3.6.1.27). Catalysed by undecaprenyl-diphosphatase: CDA09_18640; undecaprenyl-diphosphatase: CDA09_20260.

Other genes on the map
mtgA (CDA09_18675): monofunctional biosynthetic peptidoglycan transglycosylase [K03814; EC 2.4.99.28]
CDA09_20355: penicillin-binding protein [K05366; EC 2.4.99.28, 3.4.16.4]
mrdA (CDA09_00585): penicillin-binding protein 2 [K05515; EC 3.4.16.4]
CDA09_18215: cell division protein [K03587; EC 3.4.16.4]
CDA09_00600: peptidase [K07258; EC 3.4.16.4]
dacB (CDA09_20400): D-alanyl-D-alanine carboxypeptidase/D-alanyl-D-alanine-endopeptidase [K07259; EC 3.4.16.4, 3.4.21.-]

This pathway is Peptidoglycan biosynthesis - Azoarcus sp. DN11.
KEGG pathway azd00550
Class: Metabolism > Glycan biosynthesis and metabolism

Peptidoglycan is a macromolecule made of long aminosugar strands cross-linked by short peptides. It forms the cell wall in bacteria surrounding the cytoplasmic membrane. The glycan strands are typically comprised of repeating N-acetylglucosamine (GlcNAc) and N-acetylmuramic acid (MurNAc) disaccharides. Each MurNAc is linked to a peptide of three to five amino acid residues. Disaccharide subunits are first assembled on the cytoplasmic side of the bacterial membrane on a polyisoprenoid anchor (lipid I and II). Polymerization of disaccharide subunits by transglycosylases and cross-linking of glycan strands by transpeptidases occur on the other side of the membrane. Bacterial cell wall biosynthesis inhibitors form a major class of antibiotics.
